One subsystem of AGORA2 Enterococcus faecalis T8, a genome-scale metabolic model of Enterococcus faecalis T8, version 2.01: 69 reactions and 52 genes.

1. 2,3-Cyclic UMP 3-nucleotidohydrolase, EC 3.1.4.16
   2,3-cyclic UMP(1-) + H2O -> 3-UMP(2-) + H+  (cytosol)
   Genes: EFYG_RS05545 or WP_002385274.1

2. 2,3-Cyclic CMP 3-nucleotidohydrolase, EC 3.1.4.16
   2,3-Cyclic CMP + H2O -> 3-cmp + H+  (cytosol)
   Genes: WP_002385274.1 or EFYG_RS05545

3. 2,3-Cyclic AMP 3-nucleotidohydrolase, EC 3.1.4.16
   2,3-Cyclic AMP + H2O -> 3-AMP(2-) + H+  (cytosol)
   Genes: WP_002385274.1 or EFYG_RS05545

4. 2,3-Cyclic GMP 3-nucleotidohydrolase, EC 3.1.4.16
   2,3-Cyclic GMP + H2O -> 3-GMP + H+  (cytosol)
   Genes: WP_002385274.1 or EFYG_RS05545

5. Adenylate Kinase, EC 2.7.4.3
   AMP + ATP <-> 2 ADP  (cytosol)
   Genes: 565639.4.2636_17.peg

6. Adentylate Kinase (GTP), EC 2.7.4.10, 2.7.4.4
   AMP + GTP <-> ADP + GDP  (cytosol)
   Genes: 565639.4.2636_17.peg

7. Adenylate Cyclase, EC 4.6.1.1
   ATP -> 3,5-cyclic AMP(1-) + Diphosphate  (cytosol)
   Genes: EFYG_RS12835 or EFYG_RS12835

8. Adenosine Kinase, EC 2.7.1.20, 2.7.1.74
   Adenosine + ATP -> ADP + AMP + H+  (cytosol)
   Genes: WP_002385031.1 or EFYG_RS14325

9. ADPribose Diphosphatase, EC 3.6.1.13
   ADPribose + H2O -> AMP + 2 H+ + alpha-D-Ribose 5-phosphate  (cytosol)
   Genes: EFYG_RS12950 or WP_002356449.1

10. 3, 5-Bisphosphate Nucleotidase, EC 3.1.3.7, 3.1.3.97
   H2O + adenosine 3,5-bismonophosphate(4-) -> AMP + phosphate  (cytosol)

11. ATPcytidine 5-Phosphotransferase, EC 2.7.1.213, 2.7.1.48
   ATP + Cytidine -> ADP + CMP + H+  (cytosol)
   Genes: EFYG_RS14575 or WP_002355702.1

12. cytidine kinase (GTP), EC 2.7.1.213, 2.7.1.48
   Cytidine + GTP -> CMP + GDP + H+  (cytosol)
   Genes: EFYG_RS14575 or WP_002355702.1

13. Cytidylate Kinase (CMP), EC 2.7.4.14, 2.7.4.25
   ATP + CMP <-> ADP + CDP  (cytosol)
   Genes: WP_002357612.1 or EFYG_RS08560

14. adenylate kinase (CTP)
   AMP + CTP <-> ADP + CDP  (cytosol)
   Genes: 565639.4.2636_17.peg

15. Nucleoside-Diphosphate Kinase (ATP:CDP), EC 2.7.4.6
   ATP + CDP <-> ADP + CTP  (cytosol)
   Genes: EFYG_RS06405 or WP_002381321.1

16. ribonucleoside-triphosphate reductase (CTP), EC 1.17.4.2
   CTP + Reduced thioredoxin -> dCTP + H2O + Oxidized thioredoxin  (cytosol)
   Genes: EFYG_RS13210

17. adenylate kinase (dCTP)
   AMP + dCTP <-> ADP + dCDP  (cytosol)
   Genes: 565639.4.2636_17.peg

18. Cytidylate Kinase (dCMP), EC 2.7.4.13, 2.7.4.14, 2.7.4.25
   ATP + dCMP <-> ADP + dCDP  (cytosol)
   Genes: WP_002357612.1 or EFYG_RS08560

19. Nucleoside-Diphosphate Kinase (ATP:dCDP), EC 2.7.4.6
   ATP + dCDP <-> ADP + dCTP  (cytosol)
   Genes: EFYG_RS06405 or WP_002381321.1

20. Ribonucleoside-Diphosphate Reductase (CDP), EC 1.17.4.1
   CDP + Reduced thioredoxin -> dCDP + H2O + Oxidized thioredoxin  (cytosol)
   Genes: EFYG_RS05220 and (EFYG_RS08275 or EFYG_RS05230) and EFYG_RS05225

21. Deoxyadenosine Deaminase, EC 3.5.4.4
   2-deoxyadenosine + H2O + H+ -> Deoxyinosine + Ammonium  (cytosol)
   Genes: WP_025187618.1 or EFYG_RS18500

22. Deoxyadenosine Kinase, EC 2.7.1.145, 2.7.1.74, 2.7.1.76
   ATP + 2-deoxyadenosine -> ADP + dAMP(2-) + H+  (cytosol)
   Genes: (EFYG_RS14905 or WP_002355594.1) and EFYG_RS14905

23. ATP:AMP Phosphotransferase Ec:2.7.4.11
   ATP + dAMP(2-) <-> ADP + dADP  (cytosol)
   Genes: WP_002356223.1 or EFYG_RS18750

24. adenylate kinase (dATP)
   AMP + dATP <-> ADP + dADP  (cytosol)
   Genes: 565639.4.2636_17.peg

25. guanylate kinase (GMPdATP), EC 2.7.4.8
   dATP + GMP <-> dADP + GDP  (cytosol)
   Genes: WP_002387147.1 or WP_002354915.1 or EFYG_RS16835 or EFYG_RS12495

26. Nucleoside-Diphosphate Kinase (ATP:dADP), EC 2.7.4.6
   ATP + dADP <-> ADP + dATP  (cytosol)
   Genes: EFYG_RS06405 or WP_002381321.1

27. Deoxyuridine Kinase (ATP:Deoxyuridine), EC 2.7.1.145, 2.7.1.21
   ATP + Deoxyuridine -> ADP + dUMP + H+  (cytosol)
   Genes: WP_002356618.1 or EFYG_RS12305

28. Thymidylate Synthase, EC 2.1.1.45
   dUMP + 5,10-Methylenetetrahydrofolate -> 7,8-Dihydrofolate + dTMP  (cytosol)
   Genes: 565639.4.600_20.peg

29. DTMP Kinase, EC 2.7.4.12, 2.7.4.13, 2.7.4.9
   ATP + dTMP -> ADP + dTDP  (cytosol)
   Genes: EFYG_RS13260 or WP_002356366.1

30. adenylate kinase (dTTP)
   AMP + dTTP <-> ADP + dTDP  (cytosol)
   Genes: 565639.4.2636_17.peg

31. Nucleoside-Diphosphate Kinase (ATP:dTDP), EC 2.7.4.6
   ATP + dTDP <-> ADP + dTTP  (cytosol)
   Genes: EFYG_RS06405 or WP_002381321.1

32. ATP:dUMP Phosphotransferase, EC 3.2.1.18
   ATP + dUMP <-> ADP + dUDP  (cytosol)
   Genes: WP_002354915.1 or EFYG_RS16835 or EFYG_RS12495 or WP_002387147.1

33. adenylate kinase (dUTP)
   AMP + dUTP <-> ADP + dUDP  (cytosol)
   Genes: 565639.4.2636_17.peg

34. Nucleoside-Diphosphate Kinase (ATP:dUDP), EC 2.7.4.6
   ATP + dUDP <-> ADP + dUTP  (cytosol)
   Genes: EFYG_RS06405 or WP_002381321.1

35. Deoxyuridine Phosphorylase, EC 2.4.2.1, 2.4.2.2, 2.4.2.3, 2.4.2.4
   Deoxyuridine + phosphate <-> 2-Deoxy-D-ribose 1-phosphate + uracil  (cytosol)
   Genes: (EFYG_RS18565 or EFYG_RS18560) or (WP_002356165.1 or EFYG_RS18510) or (WP_002359338.1 or WP_002356180.1)

36. Guanosine ribohydrolase, EC 3.2.2.1
   Guanosine + H2O -> Guanine + D-ribose  (cytosol)
   Genes: EFYG_RS10155 or WP_002388369.1

37. Inosine hydrolase, EC 3.2.2.8
   H2O + Inosine -> Hypoxanthine + D-ribose  (cytosol)
   Genes: EFYG_RS10155 or WP_002388369.1

38. Nucleoside-Diphosphate Kinase (ATP:GDP), EC 2.7.4.6
   ATP + GDP <-> ADP + GTP  (cytosol)
   Genes: EFYG_RS06405 or WP_002381321.1

39. Nucleoside-Diphosphate Kinase (ATP:DIDP), EC 2.7.4.6
   ATP + dIDP <-> ADP + dITP(4-)  (cytosol)
   Genes: WP_002381321.1

40. Nucleoside-Diphosphate Kinase (ATP:UDP), EC 2.7.4.6
   ATP + UDP <-> ADP + UTP  (cytosol)
   Genes: 565639.4.359_16.peg

41. CTP Synthase (NH3), EC 6.3.4.2
   ATP + Ammonium + UTP -> ADP + CTP + 2 H+ + phosphate  (cytosol)
   Genes: EFYG_RS06980

42. UTPcytidine 5-phosphotransferase, EC 2.7.1.48
   Cytidine + UTP -> CMP + H+ + UDP  (cytosol)
   Genes: EFYG_RS14575 or WP_002355702.1

43. ribonucleoside-triphosphate reductase (UTP), EC 1.17.4.2
   Reduced thioredoxin + UTP -> dUTP + H2O + Oxidized thioredoxin  (cytosol)
   Genes: EFYG_RS13210

44. Uridine triphosphate:AMP phosphotransferase, EC 2.7.4.10
   AMP + UTP <-> ADP + UDP  (cytosol)
   Genes: 565639.4.2636_17.peg

45. ATP:nucleoside-phosphate phosphotransferase
   ATP + Nucleoside phosphate <-> ADP + Nucleoside diphosphate  (cytosol)
   Genes: EFYG_RS12495 or EFYG_RS16835 or WP_002354915.1 or WP_002387147.1

46. Purine-Nucleoside Phosphorylase (Adenosine), EC 2.4.2.1
   Adenosine + phosphate <-> Adenine + alpha-D-Ribose 1-phosphate  (cytosol)
   Genes: (EFYG_RS18560 or EFYG_RS18565) or (WP_002359338.1 or WP_002356180.1)

47. adenine deaminase, EC 3.5.4.2
   Adenine + H2O + H+ -> Hypoxanthine + Ammonium  (cytosol)
   Genes: WP_002384673.1 or EFYG_RS07345

48. Purine-Nucleoside Phosphorylase (Xanthosine), EC 2.4.2.-, 2.4.2.1
   phosphate + xanthosine <-> alpha-D-Ribose 1-phosphate + Xanthine  (cytosol)
   Genes: (EFYG_RS18560 or EFYG_RS18565) or (WP_002359338.1 or WP_002356180.1)

49. Ribonucleoside-Diphosphate Reductase (ADP), EC 1.17.4.1
   ADP + Reduced thioredoxin -> dADP + H2O + Oxidized thioredoxin  (cytosol)
   Genes: EFYG_RS05225 and (EFYG_RS08275 or EFYG_RS05230) and EFYG_RS05220

50. Ribonucleoside-Diphosphate Reductase (GDP), EC 1.17.4.1
   GDP + Reduced thioredoxin -> dGDP + H2O + Oxidized thioredoxin  (cytosol)
   Genes: EFYG_RS05225 and EFYG_RS05220 and (EFYG_RS05230 or EFYG_RS08275)

51. adenylate kinase (dGTP)
   AMP + dGTP <-> ADP + dGDP  (cytosol)
   Genes: 565639.4.2636_17.peg

52. Deoxyguanylate Kinase (dGMP:ATP), EC 2.7.4.12, 2.7.4.13, 2.7.4.8
   ATP + dGMP <-> ADP + dGDP  (cytosol)
   Genes: (WP_002387147.1 or EFYG_RS16835 or WP_002354915.1 or EFYG_RS12495) or (WP_002354915.1 or EFYG_RS16835 or EFYG_RS12495 or WP_002387147.1)

53. Nucleoside-Diphosphate Kinase (ATP:dGDP), EC 2.7.4.6
   ATP + dGDP <-> ADP + dGTP  (cytosol)
   Genes: EFYG_RS06405 or WP_002381321.1

54. Nucleoside triphosphate tripolyhydrolase, EC 3.1.5.1
   dGTP + H2O -> Deoxyguanosine + triphosphate(5-)  (cytosol)
   Genes: WP_002364161.1

55. ATP:Deoxyguanosine 5-Phosphotransferase, EC 2.7.1.113
   ATP + Deoxyguanosine -> ADP + dGMP + H+  (cytosol)
   Genes: (EFYG_RS14905 and (WP_002355594.1 or EFYG_RS14905)) or EFYG_RS14905

56. adenylate kinase (Inorganic triphosphate), EC 2.7.4.3
   AMP + triphosphate(5-) <-> ADP + Diphosphate  (cytosol)
   Genes: WP_002356223.1 or EFYG_RS18750

57. Ribonucleoside-Diphosphate Reductase (UDP), EC 1.17.4.1
   Reduced thioredoxin + UDP -> dUDP + H2O + Oxidized thioredoxin  (cytosol)
   Genes: EFYG_RS05225 and (EFYG_RS05230 or EFYG_RS08275) and EFYG_RS05220

58. ribonucleoside-triphosphate reductase (ATP), EC 1.17.4.2
   ATP + Reduced thioredoxin -> dATP + H2O + Oxidized thioredoxin  (cytosol)
   Genes: EFYG_RS13210

59. ribonucleoside-triphosphate reductase (GTP), EC 1.17.4.2
   GTP + Reduced thioredoxin -> dGTP + H2O + Oxidized thioredoxin  (cytosol)
   Genes: EFYG_RS13210

60. Thymidine Kinase (ATP:Thymidine), EC 2.7.1.145, 2.7.1.21
   ATP + Thymidine -> ADP + dTMP + H+  (cytosol)
   Genes: EFYG_RS12305 or WP_002356618.1

61. UMP Kinase, EC 2.7.4.14, 2.7.4.22, 2.7.4.4
   ATP + UMP <-> ADP + UDP  (cytosol)
   Genes: (EFYG_RS18750 or WP_002356223.1) or (WP_002387147.1 or EFYG_RS16835 or WP_002354915.1 or EFYG_RS12495)

62. Xanthosine hydrolase, EC 3.2.2.8
   H2O + xanthosine -> D-ribose + Xanthine  (cytosol)
   Genes: WP_002388369.1 or EFYG_RS10155

63. Adenylosuccinate Synthase, EC 6.3.4.4
   L-aspartate + GTP + IMP -> N6-(1,2-Dicarboxyethyl)-AMP + GDP + 2 H+ + phosphate  (cytosol)
   Genes: 565639.4.2681.peg

64. ITPcytidine 5-phosphotransferase, EC 2.7.4.14
   Cytidine + ITP(3-) -> CMP + H+ + IDP(3-)  (cytosol)
   Genes: WP_002357612.1 or EFYG_RS08560

65. Nucleoside-Diphosphate Kinase (ATP:IDP), EC 2.7.4.6
   ATP + IDP(3-) <-> ADP + ITP(3-)  (cytosol)
   Genes: EFYG_RS06405 or WP_002381321.1

66. Guanylate Kinase (GMP:ATP), EC 2.7.4.8
   ATP + GMP <-> ADP + GDP  (cytosol)
   Genes: (WP_002387147.1 or EFYG_RS16835 or WP_002354915.1 or EFYG_RS12495) or (WP_002387147.1 or EFYG_RS12495 or WP_002354915.1 or EFYG_RS16835)

67. GMP Reductase, EC 1.7.1.7
   GMP + 2 H+ + NADPH -> IMP + NADP+ + Ammonium  (cytosol)
   Genes: 565639.4.1215.peg

68. IMP Dehydrogenase, EC 1.1.1.205
   H2O + IMP + NAD+ -> H+ + NADH + Xanthosine 5-phosphate  (cytosol)
   Genes: 565639.4.2808_19.peg or 565639.4.973_19.peg

69. GMP Synthase, EC 6.3.5.2
   ATP + L-glutamine + H2O + Xanthosine 5-phosphate -> AMP + L-glutamate + GMP + 2 H+ + Diphosphate  (cytosol)
   Genes: 565639.4.2569_17.peg

Genes: EFYG_RS05545, WP_002385274.1, WP_002384673.1, EFYG_RS07345, 565639.4.2636_17.peg, WP_002356223.1, EFYG_RS18750, EFYG_RS12835, WP_002385031.1, EFYG_RS14325, EFYG_RS12950, WP_002356449.1, 565639.4.2681.peg, EFYG_RS06980, EFYG_RS14575, WP_002355702.1, WP_002357612.1, EFYG_RS08560, WP_025187618.1, EFYG_RS18500, EFYG_RS14905, WP_002355594.1, WP_002387147.1, EFYG_RS16835, WP_002354915.1, EFYG_RS12495, EFYG_RS13260, WP_002356366.1, WP_002356618.1, EFYG_RS12305, EFYG_RS18565, EFYG_RS18560, WP_002356165.1, EFYG_RS18510, WP_002359338.1, WP_002356180.1, 565639.4.1215.peg, 565639.4.2569_17.peg, EFYG_RS10155, WP_002388369.1, 565639.4.2808_19.peg, 565639.4.973_19.peg, EFYG_RS06405, WP_002381321.1, 565639.4.359_16.peg, WP_002364161.1, EFYG_RS05225, EFYG_RS08275, EFYG_RS05230, EFYG_RS05220, EFYG_RS13210, 565639.4.600_20.peg

Subsystem: Nucleotide interconversion